One subsystem of AGORA2 Mycobacterium abscessus 47J26, a genome-scale metabolic model of Mycobacterium abscessus 47J26, version 2.01: 9 reactions and 21 genes.
Reactions are grouped by the subsystem they have in other AGORA2 strains.

1. Adenosine phosphosulfate reductase (Menaquinol), EC 1.8.4.8
   Menaquinol 8 + Phosphoadenosine phosphosulfate -> 2 proton + Menaquinone 8 + adenosine 3,5-bismonophosphate(4-) + Sulfite  (cytoplasm)
   Genes: 1087483.3.2325_12.peg

2. AMP,sulfite:(FAD) oxidoreductase, EC 1.8.99.2
   AMP + Flavin adenine dinucleotide oxidized + 2 proton + Sulfite <-> 5-adenylyl sulfate(2-) + Flavin adenine dinucleotide reduced  (cytoplasm)
   Genes: MAB47J26_RS15330 and MAB47J26_RS15310

3. Sulfite reductase (ferredoxin), EC 1.8.7.1
   3 Oxidized ferredoxin + 3 Water + Hydrogen sulfide <-> 3 Reduced ferredoxin + 2 proton + Sulfite  (cytoplasm)
   Genes: MAB47J26_RS12250

4. sulfite reductase (NADPH2), EC 1.8.1.2
   5 proton + 3 Nicotinamide adenine dinucleotide phosphate - reduced + Sulfite -> 3 Water + Hydrogen sulfide + 3 Nicotinamide adenine dinucleotide phosphate  (cytoplasm)
   Genes: 1087483.3.1451_15.peg or 1087483.3.1457_15.peg or 1087483.3.2326_16.peg

5. Sulfate adenyltransferase, EC 2.7.7.4
   ATP + GTP + Water + sulfate -> 5-adenylyl sulfate(2-) + GDP + hydrogenphosphate + Diphosphate  (cytoplasm)
   Genes: (MAB47J26_RS12820 or MAB47J26_RS12260 or MAB47J26_RS08215) and (MAB47J26_RS08210 or MAB47J26_RS12825 or MAB47J26_RS12265)

6. Taurine dioxygenase, EC 1.14.11.17
   2-Oxoglutarate + O2 + Taurine -> Aminoacetaldehyde + Carbon dioxide + proton + Sulfite + Succinate  (cytoplasm)
   Genes: MAB47J26_RS07570 or MAB47J26_RS08075

7. FMN-dependent monooxygenase taurine
   Reduced FMN + O2 + Taurine -> Aminoacetaldehyde + FMN + Water + proton + Sulfite  (cytoplasm)
   Genes: MAB47J26_RS10050

8. AMP,sulfite:thioredoxin-disulfide oxidoreductase(adenosine-5-phosphosulfate-forming), EC 1.8.4.10
   Water + Phosphoadenosine phosphosulfate + Reduced thioredoxin -> AMP + 2 proton + hydrogenphosphate + Sulfite + Oxidized thioredoxin  (cytoplasm)
   Genes: MAB47J26_RS12255 and MAB47J26_RS12255

9. Thioredoxin reductase (EC 1.8.1.9)
   proton + Nicotinamide adenine dinucleotide phosphate - reduced + Oxidized thioredoxin <-> Nicotinamide adenine dinucleotide phosphate + Reduced thioredoxin  (cytoplasm)
   Genes: MAB47J26_RS19990 or MAB47J26_RS02065 or MAB47J26_RS19985 or MAB47J26_RS02070

Subsystem: Sulfur metabolism